Cardiolipin Biosynthesis CL(a-13:0/a-17:0/i-15:0/i-17:0) (SMP0044460, PW045364)

Organism: Homo sapiens
Category: Disease

Description:
Cardiolipin (CL) is an important component of the inner mitochondrial membrane where it constitutes about 20% of the total lipid composition. It is essential for the optimal function of numerous enzymes that are involved in mitochondrial energy metabolism. (Wikipedia) Cardiolipin biosynthesis occurs mainly in the mitochondria, but there also exists an alternative synthesis route for CDP-diacylglycerol that takes place in the endoplasmic reticulum. This second route may supplement this pathway. All membrane-localized enzymes are coloured dark green in the image. First, dihydroxyacetone phosphate (or glycerone phosphate) from glycolysis is used by the cytosolic enzyme glycerol-3-phosphate dehydrogenase [NAD(+)] to synthesize sn-glycerol 3-phosphate. Second, the mitochondrial outer membrane enzyme glycerol-3-phosphate acyltransferase esterifies an acyl-group to the sn-1 position of sn-glycerol 3-phosphate to form 1-acyl-sn-glycerol 3-phosphate (lysophosphatidic acid or LPA). Third, the enzyme 1-acyl-sn-glycerol-3-phosphate acyltransferase converts LPA into phosphatidic acid (PA or 1,2-diacyl-sn-glycerol 3-phosphate) by esterifying an acyl-group to the sn-2 position of the glycerol backbone. PA is then transferred to the inner mitochondrial membrane to continue cardiolipin synthesis. Fourth, magnesium-dependent phosphatidate cytidylyltransferase catalyzes the conversion of PA into CDP-diacylglycerol. Fifth, CDP-diacylglycerol--glycerol-3-phosphate 3-phosphatidyltransferase synthesizes phosphatidylglycerophosphate (PGP). Sixth, phosphatidylglycerophosphatase and protein-tyrosine phosphatase dephosphorylates PGP to form phosphatidylglycerol (PG). Last, cardiolipin synthase catalyzes the synthesis of cardiolipin by transferring a phosphatidyl group from a second CDP-diacylglycerol to PG. It requires a divalent metal cation cofactor. Newly synthesized cardiolipins undergo remodeling, a process carried out by the enzyme tafazzin. A mutated tafazzin gene disrupts this post-synthetic remodeling and causes Barth syndrome (BTHS), an X-linked human disease (PMID: 16973164). BTHS patients seem to lack acyl specificity and consequently, many potential cardiolipin species can exist (PMID: 16226238).

Proteins:
Phosphatidate cytidylyltransferase 2 (CDS2, O95674); Cardiolipin synthase (CRLS1, Q9UJA2); CDP-diacylglycerol--glycerol-3-phosphate 3-phosphatidyltransferase, mitochondrial (PGS1, Q32NB8); Glycerol-3-phosphate acyltransferase 1, mitochondrial (GPAM, Q9HCL2); Glycerol-3-phosphate dehydrogenase [NAD(+)], cytoplasmic (GPD1, P21695); Phosphatidylglycerophosphatase and protein-tyrosine phosphatase 1 (PTPMT1, Q8WUK0); 1-acyl-sn-glycerol-3-phosphate acyltransferase epsilon (AGPAT5, Q9NUQ2)

Metabolites:
Anteisoheptadecanoyl-CoA; Anteisotridecanoyl-CoA; CDP-DG(a-13:0/a-17:0); CDP-DG(i-15:0/i-17:0); CL(a-13:0/a-17:0/i-15:0/i-17:0); Coenzyme A; Cytidine monophosphate; Cytidine triphosphate; Dihydroxyacetone phosphate; Glycerol 3-phosphate; Hydrogen Ion; LPA(a-13:0/0:0); NAD; NADH; PA(a-13:0/a-17:0); PG(a-13:0/a-17:0); PGP(a-13:0/a-17:0); Phosphate; Pyrophosphate; Water

Reactions and transport:
1. NADH + Dihydroxyacetone phosphate + Hydrogen Ion => NAD + Glycerol 3-phosphate; catalysed by Glycerol-3-phosphate dehydrogenase [NAD(+)], cytoplasmic (GPD1)
2. Anteisotridecanoyl-CoA + Glycerol 3-phosphate => Coenzyme A + LPA(a-13:0/0:0); catalysed by Glycerol-3-phosphate acyltransferase 1, mitochondrial (GPAM)
3. Anteisoheptadecanoyl-CoA + LPA(a-13:0/0:0) => Coenzyme A + PA(a-13:0/a-17:0); catalysed by 1-acyl-sn-glycerol-3-phosphate acyltransferase epsilon (AGPAT5)
4. Cytidine triphosphate + PA(a-13:0/a-17:0) => CDP-DG(a-13:0/a-17:0) + Pyrophosphate; catalysed by Phosphatidate cytidylyltransferase 2 (CDS2); EC 2.7.7.41
5. CDP-DG(a-13:0/a-17:0) + Glycerol 3-phosphate => Cytidine monophosphate + PGP(a-13:0/a-17:0); catalysed by CDP-diacylglycerol--glycerol-3-phosphate 3-phosphatidyltransferase, mitochondrial (PGS1); EC 2.7.8.5
6. Water + PGP(a-13:0/a-17:0) => PG(a-13:0/a-17:0) + Phosphate; catalysed by Phosphatidylglycerophosphatase and protein-tyrosine phosphatase 1 (PTPMT1)
7. CDP-DG(i-15:0/i-17:0) + PG(a-13:0/a-17:0) => Cytidine monophosphate + CL(a-13:0/a-17:0/i-15:0/i-17:0); catalysed by Cardiolipin synthase (CRLS1)

Linked pathways:
Glycolysis via Dihydroxyacetone phosphate

References:
PMID 16678169, PMID 21173190, PMID 22409430, PMID 18238778, PMID 16460752, PMID 24549054, PMID 7772607, PMID 14702039, PMID 17974005